bin42.fa_assembly.RAST.mdl (vicru93/Community-scale-metabolic-modelling-in-AD): Glycolysis / Gluconeogenesis
Organism: an organism or community that the file does not name
15 reactions and 29 genes.
The model file names no subsystems; reactions are grouped by the subsystem or pathway that their identifiers have in BiGG, VMH, KEGG or MetaCyc, so a group may be only a fragment of its pathway.

1. ATP:oxaloacetate carboxy-lyase (transphosphorylating;phosphoenolpyruvate-forming), EC 4.1.1.49
   ATP + Oxaloacetate => ADP + CO2 + Phosphoenolpyruvate  (cytosol)
   Genes: bin42.fa_assembly.RAST.CDS.672_mRNA and bin42.fa_assembly.RAST.CDS.672

2. 2-phospho-D-glycerate hydro-lyase (phosphoenolpyruvate-forming), EC 4.2.1.11
   2-Phospho-D-glycerate <=> H2O + Phosphoenolpyruvate  (cytosol)
   Genes: bin42.fa_assembly.RAST.CDS.120 and bin42.fa_assembly.RAST.CDS.120_mRNA

3. D-Glyceraldehyde-3-phosphate:NAD+ oxidoreductase(phosphorylating), EC 1.2.1.12, 1.2.1.59
   NAD + Phosphate + Glyceraldehyde3-phosphate <=> NADH + H+ + 1,3-Bisphospho-D-glycerate  (cytosol)
   Genes: bin42.fa_assembly.RAST.CDS.213 and bin42.fa_assembly.RAST.CDS.213_mRNA

4. ATP:3-phospho-D-glycerate 1-phosphotransferase, EC 2.7.2.3
   ATP + 3-Phosphoglycerate <=> ADP + 1,3-Bisphospho-D-glycerate  (cytosol)
   Genes: bin42.fa_assembly.RAST.CDS.214 and bin42.fa_assembly.RAST.CDS.214_mRNA

5. D-glyceraldehyde-3-phosphate aldose-ketose-isomerase, EC 5.3.1.1
   Glyceraldehyde3-phosphate <=> Glycerone-phosphate  (cytosol)
   Genes: bin42.fa_assembly.RAST.CDS.215_mRNA and bin42.fa_assembly.RAST.CDS.215

6. 2-Phospho-D-glycerate 2,3-phosphomutase, EC 5.4.2.11, 5.4.2.1, 5.4.2.12
   2-Phospho-D-glycerate <=> 3-Phosphoglycerate  (cytosol)
   Genes: bin42.fa_assembly.RAST.CDS.119 and bin42.fa_assembly.RAST.CDS.119_mRNA

7. Ethanol:NAD+ oxidoreductase, EC 1.1.1.1, 1.1.1.71
   NAD + Ethanol <=> NADH + H+ + Acetaldehyde  (cytosol)
   Genes: bin42.fa_assembly.RAST.CDS.612

8. Acetaldehyde:NAD+ oxidoreductase, EC 1.2.1.3, 1.2.1.5
   H2O + NAD + Acetaldehyde => NADH + Acetate + 2 H+  (cytosol)
   Genes: bin42.fa_assembly.RAST.CDS.1282_mRNA and bin42.fa_assembly.RAST.CDS.1282

9. D-glucose-6-phosphate aldose-ketose-isomerase, EC 5.3.1.9
   D-glucose-6-phosphate <=> D-fructose-6-phosphate  (cytosol)
   Genes: bin42.fa_assembly.RAST.CDS.1433 and bin42.fa_assembly.RAST.CDS.1433_mRNA

10. pyruvate:ferredoxin 2-oxidoreductase (CoA-acetylating), EC 1.2.7.1, 1.2.7.-
   CoA + Pyruvate + 2 Oxidizedferredoxin => CO2 + Acetyl-CoA + H+ + 2 Reducedferredoxin  (cytosol)
   Genes: bin42.fa_assembly.RAST.CDS.1488 or bin42.fa_assembly.RAST.CDS.1489 or bin42.fa_assembly.RAST.CDS.1490

11. alpha-D-Glucose 1-phosphate 1,6-phosphomutase, EC 5.4.2.2, 5.4.2.5
   D-glucose-6-phosphate => Glucose-1-phosphate  (cytosol)

12. 2-(alpha-Hydroxyethyl)thiamine diphosphate:lipoamide, EC 1.2.4.1
   Lipoamide + 2-Hydroxyethyl-ThPP => TPP + S-Acetyldihydrolipoamide  (cytosol)
   Genes: bin42.fa_assembly.RAST.CDS.196_mRNA and bin42.fa_assembly.RAST.CDS.197 and bin42.fa_assembly.RAST.CDS.197_mRNA and bin42.fa_assembly.RAST.CDS.196

13. pyruvate:thiamin diphosphate acetaldehydetransferase (decarboxylating), EC 2.2.1.6, 1.2.4.1, 4.1.1.1
   Pyruvate + TPP + H+ => CO2 + 2-Hydroxyethyl-ThPP  (cytosol)
   Genes: bin42.fa_assembly.RAST.CDS.197_mRNA and bin42.fa_assembly.RAST.CDS.196_mRNA and bin42.fa_assembly.RAST.CDS.196 and bin42.fa_assembly.RAST.CDS.326 and bin42.fa_assembly.RAST.CDS.197

14. rxn00544, EC 4.1.1.1
   2-Hydroxyethyl-ThPP => TPP + Acetaldehyde  (cytosol)
   Genes: bin42.fa_assembly.RAST.CDS.326

15. acetyl-CoA:enzyme N6-(dihydrolipoyl)lysine S-acetyltransferase, EC 2.3.1.12
   CoA + S-Acetyldihydrolipoamide => Acetyl-CoA + Dihydrolipoamide  (cytosol)
   Genes: bin42.fa_assembly.RAST.CDS.1015 and bin42.fa_assembly.RAST.CDS.1015_mRNA and bin42.fa_assembly.RAST.CDS.424 and bin42.fa_assembly.RAST.CDS.424_mRNA

Genes: bin42.fa_assembly.RAST.CDS.672_mRNA, bin42.fa_assembly.RAST.CDS.672, bin42.fa_assembly.RAST.CDS.196_mRNA, bin42.fa_assembly.RAST.CDS.197, bin42.fa_assembly.RAST.CDS.197_mRNA, bin42.fa_assembly.RAST.CDS.196, bin42.fa_assembly.RAST.CDS.326, bin42.fa_assembly.RAST.CDS.213, bin42.fa_assembly.RAST.CDS.213_mRNA, bin42.fa_assembly.RAST.CDS.1282_mRNA, bin42.fa_assembly.RAST.CDS.1282, bin42.fa_assembly.RAST.CDS.215_mRNA, bin42.fa_assembly.RAST.CDS.215, bin42.fa_assembly.RAST.CDS.1015, bin42.fa_assembly.RAST.CDS.1015_mRNA, bin42.fa_assembly.RAST.CDS.424, bin42.fa_assembly.RAST.CDS.424_mRNA, bin42.fa_assembly.RAST.CDS.214, bin42.fa_assembly.RAST.CDS.214_mRNA, bin42.fa_assembly.RAST.CDS.119, bin42.fa_assembly.RAST.CDS.119_mRNA, bin42.fa_assembly.RAST.CDS.612, bin42.fa_assembly.RAST.CDS.120, bin42.fa_assembly.RAST.CDS.120_mRNA, bin42.fa_assembly.RAST.CDS.1433, bin42.fa_assembly.RAST.CDS.1433_mRNA, bin42.fa_assembly.RAST.CDS.1488, bin42.fa_assembly.RAST.CDS.1489, bin42.fa_assembly.RAST.CDS.1490